Vitamin B6 metabolism in Campylobacter jejuni subsp. jejuni
Subsystem of 32022.895 (emmamglass/Bacterial_Pathogens_GENRE_Database), a genome-scale metabolic model of Campylobacter jejuni subsp. jejuni. It holds 10 reactions and 6 genes.
The model file names no subsystems; reactions are grouped by the subsystem or pathway that their identifiers have in BiGG, VMH, KEGG or MetaCyc, so a group may be only a fragment of its pathway.
Gene identifiers with a prefix, such as cjj:CJJ81176_0348, appear to be sequence matches in KEGG and can belong to other species.

reaction | equation | compartment | EC | gene rule | PMID
rxn03445_c: O-Phospho-4-hydroxy-L-threonine:2-oxoglutarate aminotransferase | 4-(Phosphonooxy)-threonine + 2-Oxoglutarate <-> 2-Oxo-3-hydroxy-4-phosphobutanoate + L-Glutamate | cytosol | 2.6.1.52 | cjj:CJJ81176_0348 | -
rxn03951_c: NAD-dependent threonine 4-phosphate dehydrogenase | NAD + 4-(Phosphonooxy)-threonine <-> 2-Amino-3-oxo-4-phosphonooxybutyrate + NADH + H+ | cytosol | 1.1.1.262 | rhj:HZY79_12550 or cjj:CJJ81176_1253 | -
rxn05116_c: rxn05116 | H+ + 2-Amino-3-oxo-4-phosphonooxybutyrate -> 3-Amino-2-oxopropyl phosphate + CO2 | cytosol | - | rhj:HZY79_12550 or cjj:CJJ81176_1253 | -
rxn04070_c: pyridoxine 5'-phosphate synthase | 1-deoxy-D-xylulose5-phosphate + 3-Amino-2-oxopropyl phosphate -> Pyridoxine phosphate + 2 H2O + Phosphate + H+ | cytosol | 2.6.99.2 | cjj:CJJ81176_1252 | -
rxn38692_c: 2.7.1.35 (Plastidal) | Pyridoxol + ATP <-> ADP + H+ + Pyridoxine phosphate | cytosol | 2.7.1.-, 2.7.1.35 | rsk:RSKD131_0231 | -
rxn03446_c: O-Phospho-4-hydroxy-L-threonine phospho-lyase (adding water) | H2O + 4-(Phosphonooxy)-threonine -> 4-Hydroxy-L-threonine + Phosphate | cytosol | 4.2.3.1 | cjs:CJS3_0860 | -
rxn38694_c: 2.7.1.35 (Plastidal) | PM + ATP <-> Pyridoxamine phosphate + ADP + H+ | cytosol | 2.7.1.35 | rsk:RSKD131_0231 | -
rxn05144_c: Pyridoxal 5-Phosphate Synthase | L-Glutamine + Glyceraldehyde3-phosphate + D-Ribulose5-phosphate -> 3 H2O + Phosphate + Pyridoxal phosphate + L-Glutamate + H+ | cytosol | - | - | -
rxn38691_c: Rxnbwi-11.D | Pyridoxal + ATP <-> Pyridoxal phosphate + ADP + H+ | cytosol | 2.7.1.35 | rsk:RSKD131_0231 | -
rxn01249_c: Pyridoxine:NADP+ 4-oxidoreductase | Pyridoxol + NADP <-> NADPH + H+ + Pyridoxal | cytosol | 1.1.1.65 | - | -